A KEGG organism pathway
Organism: Escherichia coli P12b (Prokaryotes > Bacteria > Enterobacteria > Escherichia)
Projected from a reference pathway through KEGG orthologs, so not all of it need apply to this organism.

Reaction sequence 1 (genes listed for only part of it)
Step 1: trans-Cinnamate => cis-3-(3-Carboxyethenyl)-3,5-cyclohexadiene-1,2-diol. trans-Cinnamate + Oxygen + NADH + H+ <=> cis-3-(3-Carboxyethenyl)-3,5-cyclohexadiene-1,2-diol + NAD+ (R06783, EC 1.14.12.19). Catalysed by 3-phenylpropionate/trans-cinnamate dioxygenase ferredoxin reductase component: hcaD (P12B_c2642); 3-phenylpropionate/trans-cinnamate dioxygenase subunit alpha: hcaA (P12B_c2638); 3-phenylpropionate/trans-cinnamate dioxygenase subunit beta: hcaF (P12B_c2639); 3-phenylpropionate/trans-cinnamate dioxygenase ferredoxin component: hcaC (P12B_c2640).
Step 2: cis-3-(3-Carboxyethenyl)-3,5-cyclohexadiene-1,2-diol => trans-2,3-Dihydroxycinnamate. cis-3-(3-Carboxyethenyl)-3,5-cyclohexadiene-1,2-diol + NAD+ <=> trans-2,3-Dihydroxycinnamate + NADH + H+ (R06785, EC 1.3.1.87). Catalysed by 2,3-dihydroxy-2,3-dihydrophenylpropionate dehydrogenase: hcaB (P12B_c2641).
Step 3: From the substrate of step 1: trans-Cinnamate => trans-3-Hydroxycinnamate. Reaction R06781. No gene is listed for this step.
Step 4: trans-3-Hydroxycinnamate => trans-2,3-Dihydroxycinnamate. trans-3-Hydroxycinnamate + Oxygen + NADH + H+ <=> trans-2,3-Dihydroxycinnamate + H2O + NAD+ (R06787, EC 1.14.13.127). Catalysed by 3-(3-hydroxy-phenyl)propionate hydroxylase: mhpA (P12B_c0307), mhpA (P12B_c0365).
Step 5: trans-2,3-Dihydroxycinnamate => 2-Hydroxy-6-ketononatrienedioate. trans-2,3-Dihydroxycinnamate + Oxygen <=> 2-Hydroxy-6-ketononatrienedioate (R06788, EC 1.13.11.16). Catalysed by 2,3-dihydroxyphenylpropionate 1,2-dioxygenase: mhpB (P12B_c0308), mhpB (P12B_c0366).
Step 6: 2-Hydroxy-6-ketononatrienedioate => 2-Hydroxy-2,4-pentadienoate. 2-Hydroxy-6-ketononatrienedioate + H2O <=> 2-Hydroxy-2,4-pentadienoate + Fumarate (R06789, EC 3.7.1.14). Catalysed by 2-hydroxy-6-oxonona-2,4-dienedioate hydrolase: mhpC (P12B_c0309), mhpC (P12B_c0367).
Step 7: 2-Hydroxy-2,4-pentadienoate => 4-Hydroxy-2-oxopentanoate. 2-Hydroxy-2,4-pentadienoate + H2O <=> 4-Hydroxy-2-oxopentanoate (R02601, EC 4.2.1.80). Catalysed by 2-keto-4-pentenoate hydratase: mhpD (P12B_c0310), mhpD (P12B_c0368).
Step 8: 4-Hydroxy-2-oxopentanoate => Acetaldehyde. Acetaldehyde + Pyruvate <=> 4-Hydroxy-2-oxopentanoate (R00750, EC 4.1.3.39). Catalysed by 4-hydroxy 2-oxovalerate aldolase: mhpE (P12B_c0312), mhpE (P12B_c0370).
Step 9: Acetaldehyde => Acetyl-CoA. Acetaldehyde + CoA + NAD+ <=> Acetyl-CoA + NADH + H+ (R00228, EC 1.2.1.10). Catalysed by acetaldehyde dehydrogenase / alcohol dehydrogenase: adhE (P12B_c1899); acetaldehyde dehydrogenase: mhpF (P12B_c0311), mhpF (P12B_c0369).

Further reactions
2-Hydroxymuconate <=> gamma-Oxalocrotonate (R03966, EC 5.3.2.6). Catalysed by 4-oxalocrotonate tautomerase: ydcE (P12B_c1666).
2-Hydroxy-5-methyl-cis,cis-muconate <=> 2-Oxo-5-methyl-cis-muconate (R05389, EC 5.3.2.6). Catalysed by 4-oxalocrotonate tautomerase: ydcE.
Succinate + 2-Hydroxy-2,4-pentadienoate => 2-Hydroxy-6-oxonona-2,4-diene-1,9-dioate. 2-Hydroxy-2,4-pentadienoate + Succinate <=> 2-Hydroxy-6-oxonona-2,4-diene-1,9-dioate + H2O (R02603, EC 3.7.1.14). Catalysed by 2-hydroxy-6-oxonona-2,4-dienedioate hydrolase: mhpC.
Phenol => 4-Hydroxybenzoate. 4-Hydroxybenzoate <=> Phenol + CO2 (R01238, EC 4.1.1.61). Catalysed by flavin prenyltransferase: ubiX (P12B_c2404).
3-(3-Hydroxyphenyl)propanoic acid => 3-(2,3-Dihydroxyphenyl)propanoate. 3-(3-Hydroxyphenyl)propanoic acid + Oxygen + NADH + H+ <=> 3-(2,3-Dihydroxyphenyl)propanoate + H2O + NAD+ (R06786, EC 1.14.13.127). Catalysed by 3-(3-hydroxy-phenyl)propionate hydroxylase: mhpA.
3-(2,3-Dihydroxyphenyl)propanoate => 2-Hydroxy-6-oxonona-2,4-diene-1,9-dioate. 3-(2,3-Dihydroxyphenyl)propanoate + Oxygen <=> 2-Hydroxy-6-oxonona-2,4-diene-1,9-dioate (R04376, EC 1.13.11.16). Catalysed by 2,3-dihydroxyphenylpropionate 1,2-dioxygenase: mhpB.
Phenylpropanoate => cis-3-(Carboxy-ethyl)-3,5-cyclo-hexadiene-1,2-diol. Phenylpropanoate + Oxygen + NADH + H+ <=> cis-3-(Carboxy-ethyl)-3,5-cyclo-hexadiene-1,2-diol + NAD+ (R06782, EC 1.14.12.19). Catalysed by 3-phenylpropionate/trans-cinnamate dioxygenase ferredoxin reductase component: hcaD; 3-phenylpropionate/trans-cinnamate dioxygenase subunit alpha: hcaA; 3-phenylpropionate/trans-cinnamate dioxygenase subunit beta: hcaF; 3-phenylpropionate/trans-cinnamate dioxygenase ferredoxin component: hcaC.
cis-3-(Carboxy-ethyl)-3,5-cyclo-hexadiene-1,2-diol => 3-(2,3-Dihydroxyphenyl)propanoate. cis-3-(Carboxy-ethyl)-3,5-cyclo-hexadiene-1,2-diol + NAD+ <=> 3-(2,3-Dihydroxyphenyl)propanoate + NADH + H+ (R06784, EC 1.3.1.87). Catalysed by 2,3-dihydroxy-2,3-dihydrophenylpropionate dehydrogenase: hcaB.
1-Hydroxymethylnaphthalene => 1-Naphthaldehyde. 1-Hydroxymethylnaphthalene + NAD+ <=> 1-Naphthaldehyde + NADH + H+ (R06917, EC 1.1.1.1). Catalysed by S-(hydroxymethyl)glutathione dehydrogenase / alcohol dehydrogenase: adhC (P12B_c0378); acetaldehyde dehydrogenase / alcohol dehydrogenase: adhE; alcohol dehydrogenase, propanol-preferring: adhP (P12B_c1651); alcohol dehydrogenase: adhB (P12B_c3718).
(2-Naphthyl)methanol => 2-Naphthaldehyde. (2-Naphthyl)methanol + NAD+ <=> 2-Naphthaldehyde + NADH + H+ (R06927, EC 1.1.1.1). Catalysed by S-(hydroxymethyl)glutathione dehydrogenase / alcohol dehydrogenase: adhC; acetaldehyde dehydrogenase / alcohol dehydrogenase: adhE; alcohol dehydrogenase, propanol-preferring: adhP; alcohol dehydrogenase: adhB.

The pathway described above: Degradation of aromatic compounds - Escherichia coli P12b
KEGG pathway elp01220
Class: Pathway map

Microorganisms are known to be capable of degrading diverse chemical substances including man-made chemicals in the environment that are mostly aromatic compounds. This diagram illustrates combination patterns of reaction modules for biodegradation of aromatic compounds, consisting of three main types of ring dihydroxylation modules, followed by meta- or ortho-cleavage modules, together with an optional preprocessing module for converting methyl group to carboxyl group on the aromatic ring.

Modules complete in this genome
Trans-cinnamate degradation, trans-cinnamate => acetyl-CoA (M00545)
